A KEGG organism pathway
Organism: Thalassospira sp. B30-1 (Prokaryotes > Bacteria > Alphaproteobacteria > Thalassospira)
Derived from the reference map by orthology, which does not show that the pathway is active here.
Only part of this genome's gene assignments is listed here.

## Reactions
* Dhurrin => (S)-4-Hydroxymandelonitrile. Dhurrin + H2O <=> (S)-4-Hydroxymandelonitrile + beta-D-Glucose (R10035, EC 3.2.1.21). Catalysed by beta-glucosidase: IT971_21735.
* Prunasin => Mandelonitrile. Prunasin + H2O <=> Mandelonitrile + D-Glucose (R02558, EC 3.2.1.21). Catalysed by beta-glucosidase: IT971_21735.
* Amygdalin => Prunasin. Prunasin + D-Glucose <=> Amygdalin + H2O (R02985, EC 3.2.1.21). Catalysed by beta-glucosidase: IT971_21735.
* Lotaustralin => (2R)-2-Hydroxy-2-methylbutanenitrile. Lotaustralin + H2O <=> (2R)-2-Hydroxy-2-methylbutanenitrile + beta-D-Glucose (R10039, EC 3.2.1.21). Catalysed by beta-glucosidase: IT971_21735.
* Linamarin => Acetone cyanohydrin. Linamarin + H2O <=> Acetone cyanohydrin + beta-D-Glucose (R10040, EC 3.2.1.21). Catalysed by beta-glucosidase: IT971_21735.

This pathway is Cyanoamino acid metabolism - Thalassospira sp. B30-1.
KEGG pathway thad00460
Class: Metabolism > Metabolism of other amino acids
